Pathway: Homologous recombination - Moritella sp. 24
KEGG pathway mori03440
Organism: Moritella sp. 24 (Prokaryotes > Bacteria > other Gammaproteobacteria > Alteromonadales)
Projected from a reference pathway through KEGG orthologs, so not all of it need apply to this organism.
Only part of this genome's gene assignments is listed here.
Class: Genetic Information Processing > Replication and repair

Genes:
- recG (HWV00_00630): ATP-dependent DNA helicase RecG [K03655; EC 5.6.2.4]
